acrylate degradation II in an organism or community that the file does not name
Subsystem of Mada106 (Talon-Jost/SynCom), a genome-scale metabolic model of an organism or community that the file does not name. It holds 4 reactions and 3 genes.

1. Propanoate:CoA ligase (AMP-forming), EC 6.2.1.17
   ATP + CoA + Propionate → PPi + H+ + AMP + Propionyl-CoA  (cytosol)
   Genes: gnl_DSMZ_unitig_0_quiver_consensus_2694416_2696257

2. ATP:propanoate adenylyltransferase, EC 6.2.1.17
   ATP + Propionate → PPi + Propionyladenylate  (cytosol)
   Genes: gnl_DSMZ_unitig_0_quiver_consensus_2694416_2696257

3. Propionyladenylate:CoA propionyltransferase, EC 6.2.1.17
   CoA + Propionyladenylate → H+ + AMP + Propionyl-CoA  (cytosol)
   Genes: gnl_DSMZ_unitig_0_quiver_consensus_2694416_2696257

4. 3-Hydroxypropionyl-CoA hydro-lyase, EC 4.2.1.17
   3-Hydroxypropanoyl-CoA ⇌ H2O + Acrylyl-CoA  (cytosol)
   Genes: gnl_DSMZ_unitig_0_quiver_consensus_41105_43258 or gnl_DSMZ_unitig_0_quiver_consensus_695741_694884

Genes: gnl_DSMZ_unitig_0_quiver_consensus_2694416_2696257, gnl_DSMZ_unitig_0_quiver_consensus_41105_43258, gnl_DSMZ_unitig_0_quiver_consensus_695741_694884